180_genome (pavan-kumar-s/community_modelling): LWP-GS
Organism: an organism or community that the file does not name
3 reactions and 2 genes.

1. Formate:tetrahydrofolate ligase (ADP-forming) (rxn00690_c0), EC 6.3.4.3
   ATP + Formate + Tetrahydrofolate => Phosphate + ADP + 10-Formyltetrahydrofolate  (cytosol)
   Genes: NODE_1_1287513_1285846

2. 5,10-Methenyltetrahydrofolate 5-hydrolase(decyclizing) (rxn01211_c0), EC 3.5.4.9
   H2O + 5-10-Methenyltetrahydrofolate <=> H+ + 10-Formyltetrahydrofolate  (cytosol)
   Genes: NODE_1_930074_929238

3. 5,10-methylenetetrahydrofolate:NADP+ oxidoreductase (rxn00907_c0), EC 1.5.1.5
   NADP + 5-10-Methylenetetrahydrofolate <=> NADPH + 5-10-Methenyltetrahydrofolate  (cytosol)
   Genes: NODE_1_930074_929238

Genes: NODE_1_1287513_1285846, NODE_1_930074_929238